One subsystem of AGORA2 Enterococcus faecalis T2, a genome-scale metabolic model of Enterococcus faecalis T2, version 2.01: 68 reactions and 53 genes.

- 2,3-cyclic UMP(1-) + Water → 3-UMP(2-) + proton in the cytosol. 2,3-Cyclic UMP 3-nucleotidohydrolase (EC 3.1.4.16), encoded by WP_002359173.1 or EFBG_RS13630.
- 2,3-Cyclic CMP + Water → 3-cmp + proton in the cytosol. 2,3-Cyclic CMP 3-nucleotidohydrolase (EC 3.1.4.16), encoded by WP_002359173.1 or EFBG_RS13630.
- 2,3-Cyclic AMP + Water → 3-AMP(2-) + proton in the cytosol. 2,3-Cyclic AMP 3-nucleotidohydrolase (EC 3.1.4.16), encoded by WP_002359173.1 or EFBG_RS13630.
- 2,3-Cyclic GMP + Water → 3-GMP + proton in the cytosol. 2,3-Cyclic GMP 3-nucleotidohydrolase (EC 3.1.4.16), encoded by WP_002359173.1 or EFBG_RS13630.
- AMP + ATP ⇌ 2 ADP in the cytosol. Adenylate Kinase (EC 2.7.4.3), encoded by 565637.4.1167_17.peg.
- AMP + dTTP ⇌ ADP + dTDP in the cytosol. adenylate kinase (dTTP), encoded by 565637.4.1167_17.peg.
- AMP + GTP ⇌ ADP + GDP in the cytosol. Adentylate Kinase (GTP) (EC 2.7.4.10, 2.7.4.4), encoded by 565637.4.1167_17.peg.
- ATP → 3,5-cyclic AMP(1-) + Diphosphate in the cytosol. Adenylate Cyclase (EC 4.6.1.1), encoded by EFBG_RS16265 or EFBG_RS16265.
- 3,5-cyclic AMP(1-) + Water → AMP + proton in the cytosol. 3, 5-Cyclic-Nucleotide Phosphodiesterase (EC 3.1.4.17, 3.1.4.53), encoded by EFBG_RS20420.
- ADPribose + Water → AMP + 2 proton + alpha-D-Ribose 5-phosphate in the cytosol. ADPribose Diphosphatase (EC 3.6.1.13), encoded by EFBG_RS15865 or WP_002359471.1.
- Water + adenosine 3,5-bismonophosphate(4-) → AMP + hydrogenphosphate in the cytosol. 3, 5-Bisphosphate Nucleotidase (EC 3.1.3.7, 3.1.3.97), no gene assigned.
- 3,5-Cyclic nucleotide + Water ⇌ Nucleoside 5-phosphate in the cytosol. 3,5-Cyclic-nucleotide 5-nucleotidohydrolase, encoded by EFBG_RS20420.
- ATP + Ammonium + UTP → ADP + CTP + 2 proton + hydrogenphosphate in the cytosol. CTP Synthase (NH3) (EC 6.3.4.2), encoded by EFBG_RS22270.
- AMP + CTP ⇌ ADP + CDP in the cytosol. adenylate kinase (CTP), encoded by 565637.4.1167_17.peg.
- ATP + CMP ⇌ ADP + CDP in the cytosol. Cytidylate Kinase (CMP) (EC 2.7.4.14, 2.7.4.25), encoded by WP_002357612.1 or EFBG_RS20705.
- CDP + Reduced thioredoxin → dCDP + Water + Oxidized thioredoxin in the cytosol. Ribonucleoside-Diphosphate Reductase (CDP) (EC 1.17.4.1), encoded by (EFBG_RS09165 or EFBG_RS21000) and EFBG_RS09155 and EFBG_RS09160.
- AMP + dCTP ⇌ ADP + dCDP in the cytosol. adenylate kinase (dCTP), encoded by 565637.4.1167_17.peg.
- ATP + dCMP ⇌ ADP + dCDP in the cytosol. Cytidylate Kinase (dCMP) (EC 2.7.4.13, 2.7.4.14, 2.7.4.25), encoded by WP_002357612.1 or EFBG_RS20705.
- CTP + Reduced thioredoxin → dCTP + Water + Oxidized thioredoxin in the cytosol. ribonucleoside-triphosphate reductase (CTP) (EC 1.17.4.2), encoded by EFBG_RS15615.
- ATP + Cytidine → ADP + CMP + proton in the cytosol. ATPcytidine 5-Phosphotransferase (EC 2.7.1.213, 2.7.1.48), encoded by EFBG_RS10950 or WP_002355702.1.
- Cytidine + GTP → CMP + GDP + proton in the cytosol. cytidine kinase (GTP) (EC 2.7.1.213, 2.7.1.48), encoded by EFBG_RS10950 or WP_002355702.1.
- Cytidine + ITP(3-) → CMP + proton + IDP(3-) in the cytosol. ITPcytidine 5-phosphotransferase (EC 2.7.4.14), encoded by EFBG_RS20705 or WP_002357612.1.
- Cytidine + UTP → CMP + proton + UDP in the cytosol. UTPcytidine 5-phosphotransferase (EC 2.7.1.48), encoded by EFBG_RS10950 or WP_002355702.1.
- ATP + Deoxyuridine → ADP + dUMP + proton in the cytosol. Deoxyuridine Kinase (ATP:Deoxyuridine) (EC 2.7.1.145, 2.7.1.21), encoded by (EFBG_RS16815 or WP_002356618.1) or WP_002404596.1.
- dUMP + 5,10-Methylenetetrahydrofolate → 7,8-Dihydrofolate + dTMP in the cytosol. Thymidylate Synthase (EC 2.1.1.45), encoded by 565637.4.2064_20.peg.
- ATP + dTMP → ADP + dTDP in the cytosol. DTMP Kinase (EC 2.7.4.12, 2.7.4.13, 2.7.4.9), encoded by EFBG_RS15565 or WP_002356366.1.
- ATP + dUMP ⇌ ADP + dUDP in the cytosol. ATP:dUMP Phosphotransferase (EC 3.2.1.18), encoded by WP_002367148.1 or EFBG_RS12735 or WP_002354915.1 or EFBG_RS16625.
- AMP + dUTP ⇌ ADP + dUDP in the cytosol. adenylate kinase (dUTP), encoded by 565637.4.1167_17.peg.
- Deoxyuridine + hydrogenphosphate ⇌ 2-Deoxy-D-ribose 1-phosphate + uracil in the cytosol. Deoxyuridine Phosphorylase (EC 2.4.2.1, 2.4.2.2, 2.4.2.3, 2.4.2.4), encoded by (EFBG_RS14840 or EFBG_RS14845) or (EFBG_RS14785 or WP_002356165.1) or (WP_002359338.1 or WP_002356180.1).
- Water + Inosine → Hypoxanthine + D-ribose in the cytosol. Inosine hydrolase (EC 3.2.2.8), encoded by EFBG_RS19085 or WP_002359623.1.
- Water + Hypoxanthine + Nicotinamide adenine dinucleotide → proton + Nicotinamide adenine dinucleotide - reduced + Xanthine in the cytosol. hypoxanthine dehydrogenase (EC 1.17.1.4), encoded by EFBG_RS16745 or EFBG_RS16745.
- hydrogenphosphate + xanthosine ⇌ alpha-D-Ribose 1-phosphate + Xanthine in the cytosol. Purine-Nucleoside Phosphorylase (Xanthosine) (EC 2.4.2.-, 2.4.2.1), encoded by (EFBG_RS14845 or EFBG_RS14840) or (WP_002359338.1 or WP_002356180.1).
- Adenosine + hydrogenphosphate ⇌ Adenine + alpha-D-Ribose 1-phosphate in the cytosol. Purine-Nucleoside Phosphorylase (Adenosine) (EC 2.4.2.1), encoded by (EFBG_RS14840 or EFBG_RS14845) or (WP_002356180.1 or WP_002359338.1).
- Adenine + Water + proton → Hypoxanthine + Ammonium in the cytosol. adenine deaminase (EC 3.5.4.2), encoded by WP_002404488.1 or EFBG_RS21905.
- ATP + Nucleoside phosphate ⇌ ADP + Nucleoside diphosphate in the cytosol. ATP:nucleoside-phosphate phosphotransferase, encoded by EFBG_RS12735 or EFBG_RS16625 or WP_002354915.1 or WP_002367148.1.
- AMP + Water → Adenosine + hydrogenphosphate in the cytosol. 5-Nucleotidase (AMP) (EC 3.1.3.5), encoded by WP_002386325.1.
- Adenosine + ATP → ADP + AMP + proton in the cytosol. Adenosine Kinase (EC 2.7.1.20, 2.7.1.74), encoded by EFBG_RS11195 or WP_002358808.1.
- 3,5-cyclic GMP(1-) + Water → GMP + proton in the cytosol. 3, 5-Cyclic-Nucleotide Phosphodiesterase (EC 3.1.4.17, 3.1.4.35), encoded by EFBG_RS20420.
- ATP + GMP ⇌ ADP + GDP in the cytosol. Guanylate Kinase (GMP:ATP) (EC 2.7.4.8), encoded by (EFBG_RS16625 or WP_002354915.1 or EFBG_RS12735 or WP_002367148.1) or (EFBG_RS16625 or WP_002354915.1 or EFBG_RS12735 or WP_002367148.1).
- dATP + GMP ⇌ dADP + GDP in the cytosol. guanylate kinase (GMPdATP) (EC 2.7.4.8), encoded by WP_002367148.1 or EFBG_RS12735 or WP_002354915.1 or EFBG_RS16625.
- AMP + dATP ⇌ ADP + dADP in the cytosol. adenylate kinase (dATP), encoded by 565637.4.1167_17.peg.
- ATP + dAMP(2-) ⇌ ADP + dADP in the cytosol. ATP:AMP Phosphotransferase Ec:2.7.4.11, encoded by EFBG_RS15030 or WP_002356223.1.
- GMP + 2 proton + Nicotinamide adenine dinucleotide phosphate - reduced → IMP + Nicotinamide adenine dinucleotide phosphate + Ammonium in the cytosol. GMP Reductase (EC 1.7.1.7), encoded by 565637.4.2800.peg.
- L-aspartate + GTP + IMP → N6-(1,2-Dicarboxyethyl)-AMP + GDP + 2 proton + hydrogenphosphate in the cytosol. Adenylosuccinate Synthase (EC 6.3.4.4), encoded by 565637.4.1278.peg.
- Water + IMP + Nicotinamide adenine dinucleotide → proton + Nicotinamide adenine dinucleotide - reduced + Xanthosine 5-phosphate in the cytosol. IMP Dehydrogenase (EC 1.1.1.205), encoded by 565637.4.1113_19.peg or 565637.4.1709_19.peg.
- ATP + L-glutamine + Water + Xanthosine 5-phosphate → AMP + L-glutamate + GMP + 2 proton + Diphosphate in the cytosol. GMP Synthase (EC 6.3.5.2), encoded by 565637.4.1209_17.peg.
- GMP + Water → Guanosine + hydrogenphosphate in the cytosol. 5-Nucleotidase (GMP) (EC 3.1.3.5), encoded by WP_002386325.1.
- Guanosine + Water → Guanine + D-ribose in the cytosol. Guanosine ribohydrolase (EC 3.2.2.1), encoded by EFBG_RS19085 or WP_002359623.1.
- Water + Xanthosine 5-phosphate → hydrogenphosphate + xanthosine in the cytosol. 5-Nucleotidase (XMP) (EC 3.1.3.5), encoded by WP_002386325.1.
- Water + xanthosine → D-ribose + Xanthine in the cytosol. Xanthosine hydrolase (EC 3.2.2.8), encoded by EFBG_RS19085 or WP_002359623.1.
- ADP + Reduced thioredoxin → dADP + Water + Oxidized thioredoxin in the cytosol. Ribonucleoside-Diphosphate Reductase (ADP) (EC 1.17.4.1), encoded by (EFBG_RS21000 or EFBG_RS09165) and EFBG_RS09155 and EFBG_RS09160.
- GDP + Reduced thioredoxin → dGDP + Water + Oxidized thioredoxin in the cytosol. Ribonucleoside-Diphosphate Reductase (GDP) (EC 1.17.4.1), encoded by EFBG_RS09155 and (EFBG_RS21000 or EFBG_RS09165) and EFBG_RS09160.
- AMP + dGTP ⇌ ADP + dGDP in the cytosol. adenylate kinase (dGTP), encoded by 565637.4.1167_17.peg.
- ATP + dGMP ⇌ ADP + dGDP in the cytosol. Deoxyguanylate Kinase (dGMP:ATP) (EC 2.7.4.12, 2.7.4.13, 2.7.4.8), encoded by (WP_002367148.1 or EFBG_RS12735 or EFBG_RS16625 or WP_002354915.1) or (WP_002367148.1 or EFBG_RS12735 or WP_002354915.1 or EFBG_RS16625).
- Reduced thioredoxin + UDP → dUDP + Water + Oxidized thioredoxin in the cytosol. Ribonucleoside-Diphosphate Reductase (UDP) (EC 1.17.4.1), encoded by (EFBG_RS21000 or EFBG_RS09165) and EFBG_RS09155 and EFBG_RS09160.
- ATP + Reduced thioredoxin → dATP + Water + Oxidized thioredoxin in the cytosol. ribonucleoside-triphosphate reductase (ATP) (EC 1.17.4.2), encoded by EFBG_RS15615.
- GTP + Reduced thioredoxin → dGTP + Water + Oxidized thioredoxin in the cytosol. ribonucleoside-triphosphate reductase (GTP) (EC 1.17.4.2), encoded by EFBG_RS15615.
- dGTP + Water → Deoxyguanosine + triphosphate(5-) in the cytosol. Nucleoside triphosphate tripolyhydrolase (EC 3.1.5.1), encoded by WP_002360039.1.
- ATP + Deoxyguanosine → ADP + dGMP + proton in the cytosol. ATP:Deoxyguanosine 5-Phosphotransferase (EC 2.7.1.113), encoded by (EFBG_RS10555 and (WP_002355594.1 or EFBG_RS10555)) or EFBG_RS10555.
- dGMP + Water → Deoxyguanosine + hydrogenphosphate in the cytosol. 5-Nucleotidase (dGMP) (EC 3.1.3.5, 3.1.3.89), encoded by WP_002386325.1.
- AMP + triphosphate(5-) ⇌ ADP + Diphosphate in the cytosol. adenylate kinase (Inorganic triphosphate) (EC 2.7.4.3), encoded by WP_002356223.1 or EFBG_RS15030.
- Reduced thioredoxin + UTP → dUTP + Water + Oxidized thioredoxin in the cytosol. ribonucleoside-triphosphate reductase (UTP) (EC 1.17.4.2), encoded by EFBG_RS15615.
- ATP + Thymidine → ADP + dTMP + proton in the cytosol. Thymidine Kinase (ATP:Thymidine) (EC 2.7.1.145, 2.7.1.21), encoded by (WP_002356618.1 or EFBG_RS16815) or WP_002404596.1.
- ATP + UMP ⇌ ADP + UDP in the cytosol. UMP Kinase (EC 2.7.4.14, 2.7.4.22, 2.7.4.4), encoded by (EFBG_RS15030 or WP_002356223.1) or (EFBG_RS16625 or WP_002354915.1 or EFBG_RS12735 or WP_002367148.1).
- AMP + UTP ⇌ ADP + UDP in the cytosol. Uridine triphosphate:AMP phosphotransferase (EC 2.7.4.10), encoded by 565637.4.1167_17.peg.
- 2-deoxyadenosine + Water + proton → Deoxyinosine + Ammonium in the cytosol. Deoxyadenosine Deaminase (EC 3.5.4.4), encoded by EFBG_RS14775 or WP_002359332.1.
- ATP + 2-deoxyadenosine → ADP + dAMP(2-) + proton in the cytosol. Deoxyadenosine Kinase (EC 2.7.1.145, 2.7.1.74, 2.7.1.76), encoded by EFBG_RS10555 and (EFBG_RS10555 or WP_002355594.1).
- dAMP(2-) + Water → 2-deoxyadenosine + hydrogenphosphate in the cytosol. 5-Nucleotidase (dAMP) (EC 3.1.3.5, 3.1.3.89), encoded by WP_002386325.1.

Subsystem: Nucleotide interconversion